Cardiolipin Biosynthesis CL(10:0/20:0/23:0/24:0) (SMP0178999)

Organism: Homo sapiens
Category: Metabolic

Description:
Cardiolipin (CL) is an important component of the inner mitochondrial membrane where it constitutes about 20% of the total lipid composition. It is essential for the optimal function of numerous enzymes that are involved in mitochondrial energy metabolism (Wikipedia). Cardiolipin biosynthesis occurs mainly in the mitochondria, but there also exists an alternative synthesis route for CDP-diacylglycerol that takes place in the endoplasmic reticulum. This second route may supplement this pathway. All membrane-localized enzymes are coloured dark green in the image. First, dihydroxyacetone phosphate (or glycerone phosphate) from glycolysis is used by the cytosolic enzyme glycerol-3-phosphate dehydrogenase [NAD(+)] to synthesize sn-glycerol 3-phosphate. Second, the mitochondrial outer membrane enzyme glycerol-3-phosphate acyltransferase esterifies an acyl-group to the sn-1 position of sn-glycerol 3-phosphate to form 1-acyl-sn-glycerol 3-phosphate (lysophosphatidic acid or LPA). Third, the enzyme 1-acyl-sn-glycerol-3-phosphate acyltransferase converts LPA into phosphatidic acid (PA or 1,2-diacyl-sn-glycerol 3-phosphate) by esterifying an acyl-group to the sn-2 position of the glycerol backbone. PA is then transferred to the inner mitochondrial membrane to continue cardiolipin synthesis. Fourth, magnesium-dependent phosphatidate cytidylyltransferase catalyzes the conversion of PA into CDP-diacylglycerol. Fifth, CDP-diacylglycerol--glycerol-3-phosphate 3-phosphatidyltransferase synthesizes phosphatidylglycerophosphate (PGP). Sixth, phosphatidylglycerophosphatase and protein-tyrosine phosphatase dephosphorylates PGP to form phosphatidylglycerol (PG). Last, cardiolipin synthase catalyzes the synthesis of cardiolipin by transferring a phosphatidyl group from a second CDP-diacylglycerol to PG. It requires a divalent metal cation cofactor.

References:
PMID 16678169, PMID 21173190, PMID 22409430, PMID 18238778, PMID 16460752, PMID 24549054, PMID 7772607, PMID 14702039, PMID 17974005